AGORA 1.03 Weissella confusa LBAE C39-2: Arginine and proline metabolism
Organism: Weissella confusa LBAE C39-2
14 reactions and 13 genes.

reaction | equation | compartment | EC | gene rule | PMID
1-Pyrroline-4-hydroxy-2-carboxylate aminohydrolase (decyclizing) | 1-Pyrroline-4-hydroxy-2-carboxylate + Water + proton <-> 2,5-Dioxopentanoate + Ammonium | cytosol | - | g.24438.CDS.1177 | -
Arginine deiminase | L-argininium(1+) + Water -> L-citrulline + Ammonium | cytosol | - | g.24438.CDS.481 or g.24438.CDS.481 | -
Carbamate kinase | ATP + carbon dioxide + Ammonium <-> ADP + Carbamoyl phosphate + 2 proton | cytosol | 2.7.2.2 | g.24438.CDS.398 | -
N-acetylornithine carbamoyltransferase | N(2)-acetyl-L-ornithine + Carbamoyl phosphate -> N-Acetyl-L-citrulline + hydrogenphosphate | cytosol | - | 1127131.3.peg.950 | -
L-Erythro-4-Hydroxyglutamate:2-Oxoglutarate Aminotransferase | 2-Oxoglutarate + erythro-4-hydroxy-L-glutamate(1-) -> 4-hydroxy-2-oxoglutarate(2-) + L-glutamate(1-) | cytosol | 2.6.1.23 | g.24438.CDS.1275 or g.24438.CDS.951 | -
ornithine transacetylase | N(2)-acetyl-L-ornithine + L-glutamate(1-) <-> N-acetyl-L-glutamate(2-) + Ornithine | cytosol | 2.3.1.35 | 1127131.3.peg.162 or 1127131.3.peg.447 | -
gamma-glutamyl-gamma aminobutyric acid dehydrogenase | gamma-glutamyl-gamma-butyraldehyde + Water + Nicotinamide adenine dinucleotide phosphate <-> gamma-glutamyl-gamma aminobutyric acid + 2 proton + Nicotinamide adenine dinucleotide phosphate - reduced | cytosol | 1.2.1.- | g.24438.CDS.428 | -
Gamma-glutamyl-gamma aminobutyric acid dehydrogenase, NAD | gamma-glutamyl-gamma-butyraldehyde + Water + Nicotinamide adenine dinucleotide <-> gamma-glutamyl-gamma aminobutyric acid + 2 proton + Nicotinamide adenine dinucleotide - reduced | cytosol | - | g.24438.CDS.428 | -
methylthioadenosine nucleosidase | 5-Methylthioadenosine + Water -> 5-Methylthio-D-ribose + Adenine | cytosol | 3.2.2.16, 3.2.2.9 | g.24438.CDS.163 and g.24438.CDS.163 | -
L-ProlineNADP+ 5-oxidoreductase | Nicotinamide adenine dinucleotide phosphate + L-proline <-> 1-Pyrroline-5-carboxylate + 2 proton + Nicotinamide adenine dinucleotide phosphate - reduced | cytosol | - | 1127131.3.peg.415 | -
L-ProlineNAD+ 5-Oxidoreductase | Nicotinamide adenine dinucleotide + L-proline -> 1-Pyrroline-5-carboxylate + 2 proton + Nicotinamide adenine dinucleotide - reduced | cytosol | 1.5.1.2, 1.5.99.8 | g.24438.CDS.437 | -
Succinylarginine dihydrolase | 2 Water + 2 proton + N2-Succinyl-L-arginine -> carbon dioxide + 2 Ammonium + N2-Succinyl-L-ornithine | cytosol | 3.5.3.23 | g.24438.CDS.481 | -
Spermidine acetyltransferase | Acetyl-CoA + Spermidine -> N(1)-acetylspermidinium(2+) + Coenzyme A + proton | cytosol | 2.3.1.57 | g.24438.CDS.797 | -
Spermidine acetyltransferase (N8) | Acetyl-CoA + Spermidine -> Coenzyme A + proton + N(8)-acetylspermidinium(2+) | cytosol | 2.3.1.57, 2.6.1.29 | g.24438.CDS.797 | -

Genes: g.24438.CDS.1177, 1127131.3.peg.950, g.24438.CDS.481, g.24438.CDS.398, g.24438.CDS.1275, g.24438.CDS.951, g.24438.CDS.428, g.24438.CDS.163, 1127131.3.peg.162, 1127131.3.peg.447, 1127131.3.peg.415, g.24438.CDS.437, g.24438.CDS.797